One subsystem of . (ModelSEED/MicrobiomeNotebooks), a genome-scale metabolic model of Acidaminococcus intestini: 7 reactions and 6 genes.
The model file names no subsystems; reactions are grouped by the subsystem or pathway that their identifiers have in BiGG, VMH, KEGG or MetaCyc, so a group may be only a fragment of its pathway.

1. UTP:D-Tagatose 6-phosphate 1-phosphotransferase, EC 2.7.1.11
   UTP + D-Tagatose 6-phosphate -> UDP + H+ + D-Tagatose 1,6-biphosphate  (cytosol)
   Genes: FCJLID_09840

2. ATP:D-tagatose-6-phosphate 1-phosphotransferase, EC 2.7.1.11, 2.7.1.144, 2.7.1.56
   ATP + D-Tagatose 6-phosphate <-> ADP + H+ + D-Tagatose 1,6-biphosphate  (cytosol)
   Genes: FCJLID_09840

3. ITP:D-Tagatose 6-phosphate 1-phosphotransferase, EC 2.7.1.11
   ITP + D-Tagatose 6-phosphate <-> H+ + IDP + D-Tagatose 1,6-biphosphate  (cytosol)
   Genes: FCJLID_09840

4. CTP:D-Tagatose 6-phosphate 1-phosphotransferase, EC 2.7.1.11
   CTP + D-Tagatose 6-phosphate -> H+ + CDP + D-Tagatose 1,6-biphosphate  (cytosol)
   Genes: FCJLID_09840

5. UDPglucose 4-epimerase, EC 5.1.3.2
   UDP-glucose <-> UDP-galactose  (cytosol)
   Genes: FCJLID_05865 or FCJLID_10480 or FCJLID_10900

6. UDP-D-galactopyranose furanomutase, EC 5.4.99.9
   UDP-galactose <-> UDP-D-galacto-1,4-furanose  (cytosol)
   Genes: FCJLID_06600

7. N-Acetyl-D-galactosamine 6-phosphate amidohydrolase, EC 3.5.1.25
   H2O + N-Acetyl-D-galactosamine 6-phosphate <-> Acetate + D-Galactosamine 6-phosphate  (cytosol)
   Genes: FCJLID_10265

Subsystem: Galactose metabolism